L_lactis_310 (DriesClose/Validation-PaRMMoSaHN): C20 prostanoid biosynthesis
Organism: an organism or community that the file does not name
3 reactions and 4 genes.

1. (5Z,13E)-(15S)-9alpha,11alpha,15-trihydroxyprosta-5,13-dienoate:NADP+ 9-oxidoreductase, EC 1.1.1.189
   NADP + PGF2a <=> H+ + NADPH + Dinoprostone  (cytosol)
   Genes: MAHDIM_01020

2. (5Z,13E)-(15S)-9alpha,11alpha,15-trihydroxyprosta-5,13-dienoate:NADP+ 11-oxidoreductase, EC 1.1.1.188
   NADP + PGF2a <=> H+ + NADPH + Prostaglandin D2  (cytosol)
   Genes: MAHDIM_01965 or MAHDIM_02315 or MAHDIM_10890

3. 11-epi-Prostaglandin F2alpha:NADP+ 11-oxidoreductase, EC 1.1.1.188
   NADP + 11-epi-PGF2a <=> H+ + NADPH + Prostaglandin D2  (cytosol)
   Genes: MAHDIM_01965 or MAHDIM_02315 or MAHDIM_10890

Genes: MAHDIM_01020, MAHDIM_01965, MAHDIM_02315, MAHDIM_10890